One subsystem of Lactobacillus rhamnosus strain Lr053 (Tjmoutinho/Lactobacillus), a genome-scale metabolic model of Lacticaseibacillus rhamnosus: 3 reactions and 5 genes.
The model file names no subsystems; reactions are grouped by the subsystem or pathway that their identifiers have in BiGG, VMH, KEGG or MetaCyc, so a group may be only a fragment of its pathway.

- ATP + Acetate ⇌ ADP + Acetylphosphate in the cytosol. ATP:acetate phosphotransferase (EC 2.7.2.1, 2.7.2.15), encoded by 47715__SBML_DOT`SBML_DOT__peg_._2624 or 47715__SBML_DOT`SBML_DOT__peg_._2883.
- Phosphate + Acetyl-CoA ⇌ CoA + Acetylphosphate in the cytosol. acetyl-CoA:phosphate acetyltransferase (EC 2.3.1.8), encoded by 47715__SBML_DOT`SBML_DOT__peg_._1854.
- L-Arginine + Taurine ⇌ Ornithine + Taurocyamine in the cytosol. L-arginine:taurine amidinotransferase (EC 2.1.4.1), encoded by 47715__SBML_DOT`SBML_DOT__peg_._2035 or 47715__SBML_DOT`SBML_DOT__peg_._2299.

Subsystem: Taurine and hypotaurine metabolism